One subsystem of HS_578T (SysBioChalmers/EnzymeConstrained_humanModels), a genome-scale metabolic model of Homo sapiens: 42 reactions and 39 genes.

reaction | equation | compartment | EC | gene rule | PMID
HMR_3955 | CO2 + H2O -> H+ + HCO3- | cytosol | 4.2.1.1 | CA12 or CA9 or NAE1 or CA5B or CA8 | -
HMR_3984 | 2 H2O2 -> 2 H2O + O2 | peroxisome | 1.11.1.6 | CAT | 12054464, 1657986
HMR_4201 | H2O2 + methanol -> formaldehyde + 2 H2O | cytosol | 1.11.1.6, 1.11.1.7 | PRDX6 or CAT or PXDN | 12054464
HMR_4202 | methanol + NAD+ -> formaldehyde + H+ + NADH | cytosol | 1.1.1.244 | PTGR3 or ADH5 | -
HMR_5363 | H2O + triphosphate -> H+ + Pi + PPi | cytosol | 3.6.1.25 | - | 11278456
HMR_5406 | CO2 + H2O <-> carbonate | cytosol | 4.2.1.1 | CA12 or CA9 or NAE1 or CA5B or CA8 | 10938543, 11493685, 12713833, 12747791, 14640555, 17259996, 17504134, 17826101, 7011879, 7672338
HMR_7794 | H2O + PPi -> H+ + 2 Pi | nucleus | - | LHPP or PPA2 or PRUNE1 or PPA1 | -
HMR_8617 | H2O + triphosphate -> H+ + Pi + PPi | mitochondria | - | - | -
HMR_8751 | CO2 + H2O <-> carbonate | mitochondria | 4.2.1.1 | CA5B | -
HMR_8752 | H2O2 + methanol -> formaldehyde + 2 H2O | lysosome | 1.11.1.7, 1.11.1.8, 1.11.2.2 | PRDX6 | -
Thioredoxin (Ubiquinone 10) Reductase (NADPH) | H+ + NADPH + ubiquinone -> NADP+ + ubiquinol | cytosol | 1.8.1.9 | TXNRD1 | 12435734, 8577704, 8999974
Thioredoxin (Ubiquinone 10) Reductase (NADH) | H+ + NADH + ubiquinone -> NAD+ + ubiquinol | cytosol | 1.8.1.9 | TXNRD1 | 12435734, 8577704, 8999974
2-Amino-4-Hydroxy-6- (Erythro-1, 2, 3-Trihydroxypropyl) Dihydropteridine Triphosphate Phosphohydrolase (Alkaline Optimum) | 3 H2O + 6-[(1S,2R)-1,2-dihydroxy-3-triphosphooxypropyl]-7,8-dihydropterin <-> dihydroneopterin + 2 H+ + 3 Pi | extracellular | 3.1.3.1 | ALPL | 1730777
3, 4-Dihydroxymandelaldehyde:NAD+ Oxidoreductase Tyrosine Metabolism | H2O + NAD+ + 3,4-dihydroxymandelaldehyde <-> 2 H+ + NADH + 3,4-dihydroxymandelate | mitochondria | 1.2.1.5 | ALDH3B1 or ALDH1A3 | 10424772, 11958479, 3466164
3, 4-Dihydroxymandelaldehyde:NADP+ Oxidoreductase Tyrosine Metabolism | H2O + NADP+ + 3,4-dihydroxymandelaldehyde -> 2 H+ + NADPH + 3,4-dihydroxymandelate | mitochondria | 1.2.1.5 | ALDH3B1 or ALDH1A3 | 11790142, 12604221
3-Methoxy-4-Hydroxyphenylacetaldehyde:NAD+ Oxidoreductase Tyrosine Metabolism | H2O + NAD+ + 3-methoxy-4-hydroxyphenylacetaldehyde <-> 2 H+ + NADH + homovanillate | mitochondria | 1.2.1.5 | ALDH3B1 or ALDH1A3 | 17379813, 18621017
3-Methoxy-4-Hydroxyphenylacetaldehyde:NADP+ Oxidoreductase Tyrosine Metabolism | H2O + NADP+ + 3-methoxy-4-hydroxyphenylacetaldehyde -> 2 H+ + NADPH + homovanillate | mitochondria | 1.2.1.5 | ALDH3B1 or ALDH1A3 | 1898068
3-Methoxy-4-Hydroxyphenylglycolaldehyde:NAD+ Oxidoreductase Tyrosine Metabolism | H2O + NAD+ + 3-methoxy-4-hydroxyphenylglycolaldehyde <-> 2 H+ + NADH + vanillylmandelate | mitochondria | 1.2.1.5 | ALDH3B1 or ALDH1A3 | 17379813, 18621017
3-Methoxy-4-Hydroxyphenylglycolaldehyde:NADP+ Oxidoreductase Tyrosine Metabolism | H2O + NADP+ + 3-methoxy-4-hydroxyphenylglycolaldehyde -> 2 H+ + NADPH + vanillylmandelate | mitochondria | 1.2.1.5 | ALDH3B1 or ALDH1A3 | 17379813, 18621017
Uroporphyrinogen I Carboxy-Lyase | 4 H+ + uroporphyrinogen I <-> 4 CO2 + coproporphyrinogen I | extracellular | 4.1.1.37 | UROD | 17360334
Hydroxysteroid (17-Beta) Dehydrogenase 7 | 3 H+ + NADP+ + 3-keto-4-methylzymosterol <-> NADPH + 4alpha-methylzymosterol | endoplasmic reticulum | 1.1.1.270 | HSD17B7 | 10544267, 12732193, 12829805
Sterol O-Acyltransferase | cholesterol + (2E)-hexadecenoyl-CoA -> cholesterol-ester-palmn + CoA | endoplasmic reticulum | 2.3.1.26 | SOAT1 | 2760547, 7822296, 9242919
Glycerol-3-Phosphate 1-O-Acyltransferase | sn-glycerol-3-phosphate + (2E)-hexadecenoyl-CoA -> 1-acylglycerol-3P-palmn + CoA | cytosol | 2.3.1.15 | GPAT3 or GPAT4 | 12573444, 17170135, 17389595
D-Galactosyl-N-Acetyl-D-Galactosaminyl- (N-Acetylneuraminyl)-D- Galactosyl-D-Glucosylceramide Galactohydrolase | H2O + GM1 -> galactose + GM2 | extracellular | 3.2.1.23 | GLB1 | 12133002, 4475632, 5810070
Acyl-CoA Oxidase | butyryl-CoA + ubiquinone -> crotonyl-CoA + ubiquinol | mitochondria | 1.3.3.6 | ACOX3 or ACOX1 | 17603022, 1774065, 3597357, 6240978, 7876265
2',3'-Cyclic-Nucleotide 3'-Phosphodiesterase | H2O + 2,3-cyclic-UMP <-> H+ + 3-UMP | extracellular | 3.1.4.37 | CNP | 12225906
Peptidyl-Dipeptidase A | H2O + N-acetyl-seryl-aspartyl-lysyl-proline <-> N-acetyl-seryl-aspartate + lysyl-proline | extracellular | 3.4.15.1 | ACE | 11244003
Exchange of 5-S-Glutathionyl-L-Dopa | 5-S-glutathionyl-L-dopa [extracellular] <-> 5-S-glutathionyl-L-dopa [boundary] | several | - | - | -
Exchange of 5-S-Cysteinylglycine Dopa | 5-S-Cysteinylglycine Dopa [extracellular] <-> 5-S-Cysteinylglycine Dopa [boundary] | several | - | - | -
Exchange of Galactosyl Glucosyl Ceramide | Galactosyl Glucosyl Ceramide [extracellular] <-> Galactosyl Glucosyl Ceramide [boundary] | several | - | - | -
Exchange of Gibberellin A1 | GA1 [extracellular] <-> GA1 [boundary] | several | - | - | -
Exchange of Ganglioside Gm1 | Ganglioside Gm1 [extracellular] <-> Ganglioside Gm1 [boundary] | several | - | - | -
Exchange of N-Acetyl-Beta-D-Galactosaminyl-(1->4)-[Alpha-N-Acetylneuraminosyl-(2->3)]-Beta-D-Galactosyl-Beta-D-Glucosyl-(1<->1)-Ceramide Anion | N-Acetyl-Beta-D-Galactosaminyl-(1->4)-[Alpha-N-Acetylneuraminosyl-(2->3)]-Beta-D-Galactosyl-Beta-D-Glucosyl-(1<->1)-Ceramide Anion [extracellular] <-> N-Acetyl-Beta-D-Galactosaminyl-(1->4)-[Alpha-N-Acetylneuraminosyl-(2->3)]-Beta-D-Galactosyl-Beta-D-Glucosyl-(1<->1)-Ceramide Anion [boundary] | several | - | - | -
Exchange of Gm1B | GM1b [extracellular] <-> GM1b [boundary] | several | - | - | -
Exchange of Gd1B | GD1b [extracellular] <-> GD1b [boundary] | several | - | - | -
Exchange of Gt1B | GT1b [extracellular] <-> GT1b [boundary] | several | - | - | -
NADH:Ferricytochrome-B5 Oxidoreductase | 2 ferricytochrome B5 + NADH -> 2 ferrocytochrome B5 + H+ + NAD+ | cytosol | 1.6.2.2 | CYB5R3 or CYB5R1 or CYB5R2 | 2500149, 6841358, 7294831, 8143727
Steroyl Coenzyme A, Hydrogen-Donor:Oxygen Oxidoreductase Polyunsaturated Fatty Acid Biosynthesis | 2 ferrocytochrome B5 + 2 H+ + O2 + palmitoyl-CoA -> 2 ferricytochrome B5 + 2 H2O + palmitoleoyl-CoA | cytosol | 1.14.19.1 | SCD or SCD5 | 15907797, 17530838, 18286258
Steroyl Coenzyme A, Hydrogen-Donor:Oxygen Oxidoreductase Polyunsaturated Fatty Acid Biosynthesis | 2 ferrocytochrome B5 + 2 H+ + O2 + stearoyl-CoA -> 2 ferricytochrome B5 + 2 H2O + oleoyl-CoA | cytosol | 1.14.19.1 | SCD or SCD5 | 15907797, 17530838, 18286258
2-Deoxyuridine 5-Diphosphate:Oxidized-Thioredoxin 2-Oxidoreductase | dADP + H2O + mitooxidized thioredoxin -> ADP + thioredoxin | mitochondria | 1.17.4.1 | (TXN2 or TXN) and RRM2B and RRM1 and RRM2 | 5553404, 5671058
NADPH:Oxidized-Thioredoxin Oxidoreductase | NADP+ + thioredoxin -> H+ + mitooxidized thioredoxin + NADPH | mitochondria | 1.8.1.9 | TXNRD2 or TXNRD1 | 5553404, 5671058
2-Deoxyuridine 5-Diphosphate:Oxidized-Thioredoxin 2-Oxidoreductase | dGDP + H2O + mitooxidized thioredoxin -> GDP + thioredoxin | mitochondria | 1.17.4.1 | (TXN2 or TXN) and RRM2B and RRM1 and RRM2 | 5553404, 5671058

Genes: CA12, CA9, NAE1, CA5B, CA8, CAT, PRDX6, PXDN, PTGR3, ADH5, LHPP, PPA2, PRUNE1, PPA1, TXNRD1, CYB5R3, CYB5R1, CYB5R2, SCD, SCD5, ALPL, ALDH3B1, ALDH1A3, UROD, HSD17B7, SOAT1, GPAT3, GPAT4, GLB1, TXN2, TXN, RRM2B, RRM1, RRM2, TXNRD2, ACOX3, ACOX1, CNP, ACE

Subsystem: Miscellaneous